One subsystem of mcadre_results (LewisLabUCSD/iCHO3K), a genome-scale metabolic model of Homo sapiens: 8 reactions and 5 genes.

1. Adenosine deaminase, EC 3.5.4.4
   Adenosine + H2O + H+ -> Inosine + Ammonium  (cytosol)
   Genes: ADA

2. purine-nucleoside phosphorylase (Inosine), EC 2.4.2.1, 2.4.2.15
   Inosine + Phosphate <-> Hypoxanthine + alpha-D-Ribose 1-phosphate  (cytosol)
   Genes: PNP

3. purine-nucleoside phosphorylase (Deoxyinosine), EC 2.4.2.1, 2.4.2.4
   Deoxyinosine + Phosphate <-> 2-Deoxy-D-ribose 1-phosphate + Hypoxanthine  (cytosol)
   Genes: PNP

4. purine-nucleoside phosphorylase (Deoxyadenosine), EC 2.4.2.1
   Deoxyadenosine + Phosphate <-> 2-Deoxy-D-ribose 1-phosphate + Adenine  (cytosol)
   Genes: PNP

5. purine-nucleoside phosphorylase (Deoxyguanosine), EC 2.4.2.1, 2.4.2.4
   Deoxyguanosine + Phosphate <-> 2-Deoxy-D-ribose 1-phosphate + Guanine  (cytosol)
   Genes: PNP

6. purine-nucleoside phosphorylase (Guanosine), EC 2.4.2.1, 2.4.2.15
   Guanosine + Phosphate <-> Guanine + alpha-D-Ribose 1-phosphate  (cytosol)
   Genes: PNP

7. 5'-nucleotidase (IMP), EC 3.1.3.5, 3.1.3.99
   H2O + IMP -> Inosine + Phosphate  (cytosol)
   Genes: (NT5C2) or (NT5C1B) or (NT5C1B)

8. xanthine dehydrogenase, peroxisomal, EC 1.17.1.4
   H2O + NAD+ + Xanthine -> H+ + NADH + Urate  (peroxisome)
   Genes: XDH

Subsystem: Purine Catabolism